D-Glutamine and D-glutamate metabolism in an organism or community that the file does not name
Subsystem of model_bp1 (SystemsBioinformatics/pub-data), a genome-scale metabolic model of an organism or community that the file does not name. It holds 4 reactions and 8 genes.

1. R00256 (L-Glutamine+H2O<=>L-Glutamate+Ammonia) (003100)
   H2O + L-Glutamine ⇌ Ammonia + L-Glutamate  (C 00001)
   Genes: BP3521 or BP3754 or BP3146 or BP2389 or BP2624 or BP2926

2. R00248 (L-Glutamate+NADP++H2O<=>2-Oxoglutarate+Ammonia+NADPH+H+) (003051)
   NADP+ + H2O + L-Glutamate ⇌ NADPH + Ammonia + H+ + 2-Oxoglutarate  (C 00001)
   Genes: BP3754 or BP2926

3. R03193 (ATP+UDP-N-acetylmuramate+L-Alanine<=>ADP+Orthophosphate+UDP-N-acetylmuramoyl-L-alanine) (009562)
   L-Alanine + ATP + UDP-N-acetylmuramate ⇌ ADP + UDP-N-acetylmuramoyl-L-alanine + Orthophosphate  (C 00001)
   Genes: BP3022

4. R02783 (ATP+UDP-N-acetylmuramoyl-L-alanine+D-Glutamate<=>ADP+Orthophosphate+UDP-N-acetylmuramoyl-L-alanyl-D-glutamate) (003705)
   ATP + UDP-N-acetylmuramoyl-L-alanine + D-Glutamate ⇌ ADP + UDP-N-acetylmuramoyl-L-alanyl-D-glutamate + Orthophosphate  (C 00001)
   Genes: BP3025

Genes: BP3754, BP2926, BP3025, BP3521, BP3146, BP2389, BP2624, BP3022